Pathway: Folate biosynthesis - Haloferax volcanii DS2
KEGG pathway hvo00790
Organism: Haloferax volcanii DS2 (Prokaryotes > Archaea > Methanobacteriota > Haloferax)
Derived from the reference map by orthology, which does not show that the pathway is active here.
Class: Metabolism > Metabolism of cofactors and vitamins

Molybdenum cofactor biosynthesis, GTP => molybdenum cofactor (module M00880, complete in this genome)
(1) GTP => (8S)-3',8-Cyclo-7,8-dihydroguanosine 5'-triphosphate. GTP + S-Adenosyl-L-methionine + Reduced acceptor <=> (8S)-3',8-Cyclo-7,8-dihydroguanosine 5'-triphosphate + 5'-Deoxyadenosine + L-Methionine + Acceptor (R09394, EC 4.1.99.22). Catalysed by GTP 3',8-cyclase: moaA (HVO_2789).
(2) (8S)-3',8-Cyclo-7,8-dihydroguanosine 5'-triphosphate => Precursor Z. (8S)-3',8-Cyclo-7,8-dihydroguanosine 5'-triphosphate + H2O <=> Precursor Z + Diphosphate (R11372, EC 4.6.1.17). Catalysed by cyclic pyranopterin monophosphate synthase: moaC (HVO_1347).
(3) Precursor Z => Molybdopterin. Precursor Z + 2 Thiocarboxy-[sulfur-carrier protein] <=> Molybdopterin + 2 Sulfur-carrier protein (R09395, EC 2.8.1.12). Catalysed by molybdopterin synthase catalytic subunit: moaE (HVO_1864).
(4) Molybdopterin => Adenylated molybdopterin. ATP + Molybdopterin <=> Diphosphate + Adenylated molybdopterin (R09726, EC 2.7.7.75). Catalysed by molybdopterin adenylyltransferase: moaB (HVO_2645).
(5) Adenylated molybdopterin => Molybdoenzyme molybdenum cofactor. Adenylated molybdopterin + Molybdate <=> Molybdoenzyme molybdenum cofactor + AMP + H2O (R09735, EC 2.10.1.1). Catalysed by molybdopterin molybdotransferase: moeA1 (HVO_2304), moeA2 (HVO_2305).

Further reactions
7,8-Dihydroneopterin => 6-(Hydroxymethyl)-7,8-dihydropterin. 7,8-Dihydroneopterin <=> Glycolaldehyde + 6-(Hydroxymethyl)-7,8-dihydropterin (R03504, EC 4.1.2.25). Catalysed by dihydroneopterin aldolase: mptD (HVO_0510).
6-(Hydroxymethyl)-7,8-dihydropterin => 6-Hydroxymethyl-7,8-dihydropterin diphosphate. ATP + 6-(Hydroxymethyl)-7,8-dihydropterin <=> AMP + 6-Hydroxymethyl-7,8-dihydropterin diphosphate (R03503, EC 2.7.6.3). Catalysed by 2-amino-4-hydroxy-6-hydroxymethyldihydropteridine diphosphokinase: mptE (HVO_2909).
6-(Hydroxymethyl)-7,8-dihydropterin => Dihydropteroate. 6-(Hydroxymethyl)-7,8-dihydropterin + 4-Aminobenzoate <=> Dihydropteroate + H2O (R03066, EC 2.5.1.15). Catalysed by dihydropteroate synthase: folP2 (HVO_2908); dihydrofolate synthase / dihydropteroate synthase: folCP (HVO_1088).
6-Hydroxymethyl-7,8-dihydropterin diphosphate => Dihydropteroate. 6-Hydroxymethyl-7,8-dihydropterin diphosphate + 4-Aminobenzoate <=> Diphosphate + Dihydropteroate (R03067, EC 2.5.1.15). Catalysed by dihydropteroate synthase: folP2; dihydrofolate synthase / dihydropteroate synthase: folCP.
Dihydropteroate => Dihydrofolate. ATP + Dihydropteroate + L-Glutamate <=> ADP + Orthophosphate + Dihydrofolate (R02237, EC 6.3.2.12). Catalysed by dihydrofolate synthase / dihydropteroate synthase: folCP.
Dihydrofolate <=> Tetrahydrofolate. Tetrahydrofolate + NAD+ <=> Dihydrofolate + NADH + H+ (R00936, EC 1.5.1.3). Catalysed by dihydrofolate reductase: hdrA (HVO_1279), hdrB (HVO_2919).
Dihydrofolate <=> Tetrahydrofolate. Tetrahydrofolate + NADP+ <=> Dihydrofolate + NADPH + H+ (R00939, EC 1.5.1.3). Catalysed by dihydrofolate reductase: hdrA, hdrB.
7,8-Dihydroneopterin 3'-triphosphate => 6-Carboxy-5,6,7,8-tetrahydropterin. 7,8-Dihydroneopterin 3'-triphosphate + H2O <=> 6-Carboxy-5,6,7,8-tetrahydropterin + Acetaldehyde + Triphosphate (R09959, EC 4.1.2.50). Catalysed by 6-pyruvoyltetrahydropterin/6-carboxytetrahydropterin synthase: HVO_1282, queD (HVO_1718).
6-Carboxy-5,6,7,8-tetrahydropterin => 7-Carboxy-7-carbaguanine. 6-Carboxy-5,6,7,8-tetrahydropterin <=> 7-Carboxy-7-carbaguanine + Ammonia (R10002, EC 4.3.99.3). Catalysed by 7-carboxy-7-deazaguanine synthase: queE (HVO_1717).
7-Carboxy-7-carbaguanine => 7-Cyano-7-carbaguanine. 2 ATP + Ammonia + 7-Carboxy-7-carbaguanine <=> 2 AMP + 2 Diphosphate + 7-Cyano-7-carbaguanine (R09978, EC 6.3.4.20). Catalysed by 7-cyano-7-deazaguanine synthase: queC (HVO_1716).
7,8-Dihydroneopterin 3'-triphosphate => 6-Pyruvoyltetrahydropterin. 7,8-Dihydroneopterin 3'-triphosphate <=> 6-Pyruvoyltetrahydropterin + Triphosphate (R04286, EC 4.2.3.12). Catalysed by 6-pyruvoyltetrahydropterin/6-carboxytetrahydropterin synthase: HVO_1282, queD.
GTP => 7,8-Dihydroneopterin 2',3'-cyclic phosphate. GTP + H2O <=> 7,8-Dihydroneopterin 2',3'-cyclic phosphate + Formate + Diphosphate (R10348, EC 3.5.4.39). Catalysed by GTP cyclohydrolase IV: folE2 (HVO_2348).
Dihydrofolate <=> Folate. Dihydrofolate + NAD+ <=> Folate + NADH + H+ (R02235, EC 1.5.1.3). Catalysed by dihydrofolate reductase: hdrA, hdrB.
Folate => Tetrahydrofolate. Tetrahydrofolate + 2 NAD+ <=> Folate + 2 NADH + 2 H+ (R00937, EC 1.5.1.3). Catalysed by dihydrofolate reductase: hdrA, hdrB.
Folate => Tetrahydrofolate. Tetrahydrofolate + 2 NADP+ <=> Folate + 2 NADPH + 2 H+ (R00940, EC 1.5.1.3). Catalysed by dihydrofolate reductase: hdrA, hdrB.
Dihydrofolate <=> Folate. Dihydrofolate + NADP+ <=> Folate + NADPH + H+ (R02236, EC 1.5.1.3). Catalysed by dihydrofolate reductase: hdrA, hdrB.
4a-Hydroxytetrahydrobiopterin => Dihydrobiopterin. 4a-Hydroxytetrahydrobiopterin <=> Dihydrobiopterin + H2O (R04734, EC 4.2.1.96). Catalysed by 4a-hydroxytetrahydrobiopterin dehydratase: cad (HVO_2309).
7,8-Dihydrobiopterin => Tetrahydrobiopterin. Tetrahydrobiopterin + NADP+ <=> 7,8-Dihydrobiopterin + NADPH + H+ (R11765, EC 1.5.1.3). Catalysed by dihydrofolate reductase: hdrA, hdrB.
Molybdoenzyme molybdenum cofactor => Guanylyl molybdenum cofactor. Molybdoenzyme molybdenum cofactor + GTP <=> Guanylyl molybdenum cofactor + Diphosphate (R11581, EC 2.7.7.77). Catalysed by molybdenum cofactor guanylyltransferase: mobA1 (HVO_B0245), mobA2 (HVO_B0368).
5-Phospho-alpha-D-ribose 1-diphosphate + 4-Hydroxybenzoate => 4-(beta-D-Ribofuranosyl)phenol 5'-phosphate. 5-Phospho-alpha-D-ribose 1-diphosphate + 4-Hydroxybenzoate <=> 4-(beta-D-Ribofuranosyl)phenol 5'-phosphate + CO2 + Diphosphate (R11102, EC 2.4.2.54). Catalysed by beta-ribofuranosylaminobenzene 5'-phosphate synthase: HVO_2628.

Modules complete in this genome
Molybdenum cofactor biosynthesis, GTP => molybdenum cofactor (M00880)
